# Nucleotide metabolism - Acinetobacter indicus
KEGG pathway aid01232
Organism: Acinetobacter indicus (Prokaryotes > Bacteria > other Gammaproteobacteria > Acinetobacter)
Genes are placed on KEGG's reference pathway by orthology. The organism may not use every step.
Class: Pathway map

Deoxyribonucleotide biosynthesis, ADP/GDP/CDP/UDP => dATP/dGTP/dCTP/dUTP (module M00053, complete in this genome):
Step 1: ADP => dADP. dADP + Thioredoxin disulfide + H2O <=> Thioredoxin + ADP (R02017, EC 1.17.4.1). Catalysed by ribonucleoside-diphosphate reductase alpha chain: CTZ23_11325; ribonucleoside-diphosphate reductase beta chain: CTZ23_11335.
Step 2: dADP <=> dATP. ATP + dADP <=> ADP + dATP (R01137, EC 2.7.4.6). Catalysed by nucleoside-diphosphate kinase: CTZ23_12620.
Step 3: New starting compound: GDP => dGDP. dGDP + Thioredoxin disulfide + H2O <=> GDP + Thioredoxin (R02019, EC 1.17.4.1). Catalysed by ribonucleoside-diphosphate reductase alpha chain: CTZ23_11325; ribonucleoside-diphosphate reductase beta chain: CTZ23_11335.
Step 4: dGDP <=> dGTP. ATP + dGDP <=> ADP + dGTP (R01857, EC 2.7.4.6). Catalysed by nucleoside-diphosphate kinase: CTZ23_12620.
Step 5: New starting compound: CDP => dCDP. dCDP + Thioredoxin disulfide + H2O <=> Thioredoxin + CDP (R02024, EC 1.17.4.1). Catalysed by ribonucleoside-diphosphate reductase alpha chain: CTZ23_11325; ribonucleoside-diphosphate reductase beta chain: CTZ23_11335.
Step 6: dCDP <=> dCTP. ATP + dCDP <=> ADP + dCTP (R02326, EC 2.7.4.6). Catalysed by nucleoside-diphosphate kinase: CTZ23_12620.
Step 7: New starting compound: UDP <=> dUDP. dUDP + Thioredoxin disulfide + H2O <=> Thioredoxin + UDP (R02018, EC 1.17.4.1). Catalysed by ribonucleoside-diphosphate reductase alpha chain: CTZ23_11325; ribonucleoside-diphosphate reductase beta chain: CTZ23_11335.
Step 8: dUDP <=> dUTP. ATP + dUDP <=> ADP + dUTP (R02331, EC 2.7.4.6). Catalysed by nucleoside-diphosphate kinase: CTZ23_12620.

Pyrimidine deoxyribonucleotide biosynthesis, UDP => dTTP (module M00938, complete in this genome):
Step 1: UDP <=> dUDP. Reaction R02018 (CTZ23_11325, CTZ23_11335), as in step 7 of module M00053.
Step 2: dUDP <=> dUTP. Reaction R02331 (CTZ23_12620), as in step 8 of module M00053.
Step 3: dUTP => dUMP. dUTP + H2O <=> dUMP + Diphosphate (R02100, EC 3.6.1.23). Catalysed by dUTP diphosphatase: CTZ23_12000.
Step 4: dUMP => dTMP. dUMP + 5,10-Methylenetetrahydrofolate <=> Dihydrofolate + dTMP (R02101, EC 2.1.1.45). Catalysed by thymidylate synthase: CTZ23_02225.
Step 5: dTMP => dTDP. ATP + dTMP <=> ADP + dTDP (R02094, EC 2.7.4.9). Catalysed by dTMP kinase: CTZ23_09835.
Step 6: dTDP <=> dTTP. ATP + dTDP <=> ADP + dTTP (R02093, EC 2.7.4.6). Catalysed by nucleoside-diphosphate kinase: CTZ23_12620.

Guanine ribonucleotide biosynthesis, IMP => GDP,GTP (module M00050, complete in this genome):
Step 1: IMP => Xanthosine 5'-phosphate. IMP + NAD+ + H2O <=> Xanthosine 5'-phosphate + NADH + H+ (R01130, EC 1.1.1.205). Catalysed by IMP dehydrogenase: guaB (CTZ23_00680).
Step 2: Xanthosine 5'-phosphate => GMP. ATP + Xanthosine 5'-phosphate + Ammonia <=> AMP + Diphosphate + GMP (R01230, EC 6.3.5.2). Catalysed by GMP synthase (glutamine-hydrolysing): CTZ23_08210, CTZ23_14715. Alternatively: ATP + Xanthosine 5'-phosphate + L-Glutamine + H2O <=> AMP + Diphosphate + GMP + L-Glutamate (R01231, EC 6.3.5.2). Catalysed by GMP synthase (glutamine-hydrolysing): CTZ23_08210, CTZ23_14715.
Step 3: GMP <=> GDP. ATP + GMP <=> ADP + GDP (R00332, EC 2.7.4.8). Catalysed by guanylate kinase: CTZ23_01565.
Step 4: GDP <=> GTP. ATP + GDP <=> ADP + GTP (R00330, EC 2.7.4.6). Catalysed by nucleoside-diphosphate kinase: CTZ23_12620.

Pyrimidine ribonucleotide biosynthesis, UMP => UDP/UTP,CDP/CTP (module M00052, complete in this genome):
Step 1: UMP <=> UDP. ATP + UMP <=> ADP + UDP (R00158, EC 2.7.4.22). Catalysed by uridylate kinase: CTZ23_07870.
Step 2: UDP <=> UTP. ATP + UDP <=> ADP + UTP (R00156, EC 2.7.4.6). Catalysed by nucleoside-diphosphate kinase: CTZ23_12620.
Step 3: UTP => CTP. ATP + UTP + Ammonia <=> ADP + Orthophosphate + CTP (R00571, EC 6.3.4.2). Catalysed by CTP synthase: CTZ23_06370. Alternatively: ATP + UTP + L-Glutamine + H2O <=> ADP + Orthophosphate + CTP + L-Glutamate (R00573, EC 6.3.4.2). Catalysed by CTP synthase: CTZ23_06370.
Step 4: CTP <=> CDP. ATP + CDP <=> ADP + CTP (R00570, EC 2.7.4.6). Catalysed by nucleoside-diphosphate kinase: CTZ23_12620.

Adenine ribonucleotide biosynthesis, IMP => ADP,ATP (module M00049, complete in this genome):
Step 1: IMP => N6-(1,2-Dicarboxyethyl)-AMP. GTP + IMP + L-Aspartate <=> GDP + Orthophosphate + N6-(1,2-Dicarboxyethyl)-AMP (R01135, EC 6.3.4.4). Catalysed by adenylosuccinate synthase: CTZ23_09380.
Step 2: N6-(1,2-Dicarboxyethyl)-AMP => AMP. N6-(1,2-Dicarboxyethyl)-AMP <=> Fumarate + AMP (R01083, EC 4.3.2.2). Catalysed by adenylosuccinate lyase: CTZ23_09610.
Step 3: AMP <=> ADP. ATP + AMP <=> 2 ADP (R00127, EC 2.7.4.3). Catalysed by adenylate kinase: CTZ23_04515.
Step 4: ADP <=> ATP. ATP + NDP <=> ADP + Nucleoside triphosphate (R00331, EC 2.7.4.6). Catalysed by nucleoside-diphosphate kinase: CTZ23_12620.

Adenine ribonucleotide degradation, AMP => Urate (module M00958, partly present):
Step 1: AMP => IMP. Reaction R00181. No gene is listed for this step.
Step 2: IMP => Inosine. IMP + H2O <=> Inosine + Orthophosphate (R01126, EC 3.1.3.5, 3.1.3.-). Catalysed by 5'/3'-nucleotidase: surE (CTZ23_09560); 5'-nucleotidase / UDP-sugar diphosphatase: CTZ23_00080; GMP/IMP 5'-nucleotidase: CTZ23_06425.
Step 3: From the substrate of step 1: AMP => Adenosine. AMP + H2O <=> Adenosine + Orthophosphate (R00183, EC 3.1.3.5). Catalysed by 5'/3'-nucleotidase: surE; 5'-nucleotidase / UDP-sugar diphosphatase: CTZ23_00080.
Step 4: Adenosine => Inosine. Adenosine + H2O <=> Inosine + Ammonia (R01560, EC 3.5.4.4). Catalysed by purine-nucleoside/S-methyl-5'-thioadenosine phosphorylase / adenosine deaminase: pgeF (CTZ23_10980).
Step 5: Inosine <=> Hypoxanthine. Inosine + Orthophosphate <=> Hypoxanthine + alpha-D-Ribose 1-phosphate (R01863, EC 2.4.2.1). Catalysed by purine-nucleoside/S-methyl-5'-thioadenosine phosphorylase / adenosine deaminase: pgeF; purine/pyrimidine-nucleoside phosphorylase: CTZ23_13720.
Step 6: Hypoxanthine => Xanthine. Reaction R01768 or R01769. No gene is listed for this step.
Step 7: Xanthine => Urate. Reaction R02103 or R02107. No gene is listed for this step.

Guanine ribonucleotide degradation, GMP => Urate (module M00959, partly present):
Step 1: GMP => Guanosine. GMP + H2O <=> Guanosine + Orthophosphate (R01227, EC 3.1.3.5, 3.1.3.-). Catalysed by 5'/3'-nucleotidase: surE; 5'-nucleotidase / UDP-sugar diphosphatase: CTZ23_00080; GMP/IMP 5'-nucleotidase: CTZ23_06425.
Step 2: Guanosine <=> Guanine. Guanosine + Orthophosphate <=> Guanine + alpha-D-Ribose 1-phosphate (R02147, EC 2.4.2.1). Catalysed by purine-nucleoside/S-methyl-5'-thioadenosine phosphorylase / adenosine deaminase: pgeF; purine/pyrimidine-nucleoside phosphorylase: CTZ23_13720.
Step 3: Guanine => Xanthine. Guanine + H2O <=> Xanthine + Ammonia (R01676, EC 3.5.4.3). Catalysed by guanine deaminase: guaD (CTZ23_15205).
Step 4: Xanthine => Urate. Reaction R02103 or R02107. No gene is listed for this step.

Further reactions:
* Adenine <=> AMP. AMP + Diphosphate <=> Adenine + 5-Phospho-alpha-D-ribose 1-diphosphate (R00190, EC 2.4.2.7). Catalysed by adenine phosphoribosyltransferase: CTZ23_04350.
* Adenine => Hypoxanthine. Adenine + H2O <=> Hypoxanthine + Ammonia (R01244, EC 3.5.4.2). Catalysed by adenine deaminase: CTZ23_09440.
* Hypoxanthine => IMP. IMP + Diphosphate <=> Hypoxanthine + 5-Phospho-alpha-D-ribose 1-diphosphate (R01132, EC 2.4.2.8). Catalysed by hypoxanthine phosphoribosyltransferase: hpt (CTZ23_15210).
* dGTP => Deoxyguanosine. dGTP + H2O <=> Deoxyguanosine + Triphosphate (R01856, EC 3.1.5.1). Catalysed by dGTPase: CTZ23_09975.
* dGMP => Deoxyguanosine. dGMP + H2O <=> Deoxyguanosine + Orthophosphate (R01968, EC 3.1.3.5). Catalysed by 5'/3'-nucleotidase: surE; 5'-nucleotidase / UDP-sugar diphosphatase: CTZ23_00080.
* Guanine => GMP. GMP + Diphosphate <=> Guanine + 5-Phospho-alpha-D-ribose 1-diphosphate (R01229, EC 2.4.2.22, 2.4.2.8). Catalysed by hypoxanthine phosphoribosyltransferase: hpt; xanthine phosphoribosyltransferase: CTZ23_12990.
* dGMP <=> dGDP. ATP + dGMP <=> ADP + dGDP (R02090, EC 2.7.4.8). Catalysed by guanylate kinase: CTZ23_01565.
* Uracil => UMP. UMP + Diphosphate <=> Uracil + 5-Phospho-alpha-D-ribose 1-diphosphate (R00966, EC 2.4.2.9). Catalysed by uracil phosphoribosyltransferase: upp (CTZ23_03795).
* UMP => Uridine. UMP + H2O <=> Uridine + Orthophosphate (R00963, EC 3.1.3.5). Catalysed by 5'/3'-nucleotidase: surE; 5'-nucleotidase / UDP-sugar diphosphatase: CTZ23_00080.
* Uridine <=> Uracil. Uridine + Orthophosphate <=> Uracil + alpha-D-Ribose 1-phosphate (R01876, EC 2.4.2.2). Catalysed by purine/pyrimidine-nucleoside phosphorylase: CTZ23_13720.
* CMP => Cytidine. CMP + H2O <=> Cytidine + Orthophosphate (R00511, EC 3.1.3.5). Catalysed by 5'/3'-nucleotidase: surE; 5'-nucleotidase / UDP-sugar diphosphatase: CTZ23_00080.
* CMP <=> CDP. ATP + CMP <=> ADP + CDP (R00512, EC 2.7.4.25). Catalysed by CMP/dCMP kinase: CTZ23_07995.
* Cytidine <=> Cytosine. Cytidine + Orthophosphate <=> Cytosine + alpha-D-Ribose 1-phosphate (R02296, EC 2.4.2.2). Catalysed by purine/pyrimidine-nucleoside phosphorylase: CTZ23_13720.
* dUMP => dUDP. ATP + dUMP <=> ADP + dUDP (R02098, EC 2.7.4.9). Catalysed by dTMP kinase: CTZ23_09835.
* dUMP => Deoxyuridine. dUMP + H2O <=> Deoxyuridine + Orthophosphate (R02102, EC 3.1.3.5). Catalysed by 5'/3'-nucleotidase: surE; 5'-nucleotidase / UDP-sugar diphosphatase: CTZ23_00080.
* dCMP => Deoxycytidine. dCMP + H2O <=> Deoxycytidine + Orthophosphate (R01664, EC 3.1.3.5). Catalysed by 5'/3'-nucleotidase: surE; 5'-nucleotidase / UDP-sugar diphosphatase: CTZ23_00080.
* dCMP <=> dCDP. ATP + dCMP <=> ADP + dCDP (R01665, EC 2.7.4.25). Catalysed by CMP/dCMP kinase: CTZ23_07995.
* dCTP => dUTP. dCTP + H2O <=> dUTP + Ammonia (R02325, EC 3.5.4.13). Catalysed by dCTP deaminase: CTZ23_03930.
* dTMP => Thymidine. dTMP + H2O <=> Thymidine + Orthophosphate (R01569, EC 3.1.3.5). Catalysed by 5'/3'-nucleotidase: surE; 5'-nucleotidase / UDP-sugar diphosphatase: CTZ23_00080.
* Thymidine <=> Thymine. Thymidine + Orthophosphate <=> Thymine + 2-Deoxy-D-ribose 1-phosphate (R01570, EC 2.4.2.2). Catalysed by purine/pyrimidine-nucleoside phosphorylase: CTZ23_13720.
* dTTP => dTMP. dTTP + H2O <=> dTMP + Diphosphate (R11323, EC 3.6.1.9, 3.6.1.-). Catalysed by nucleoside triphosphate diphosphatase: CTZ23_12570; nucleoside triphosphate pyrophosphatase: CTZ23_03635.
* Adenosine <=> Adenine. Adenosine + Orthophosphate <=> Adenine + alpha-D-Ribose 1-phosphate (R01561, EC 2.4.2.1). Catalysed by purine-nucleoside/S-methyl-5'-thioadenosine phosphorylase / adenosine deaminase: pgeF; purine/pyrimidine-nucleoside phosphorylase: CTZ23_13720.
* Xanthine => Xanthosine 5'-phosphate. Xanthosine 5'-phosphate + Diphosphate <=> Xanthine + 5-Phospho-alpha-D-ribose 1-diphosphate (R02142, EC 2.4.2.22, 2.4.2.8). Catalysed by hypoxanthine phosphoribosyltransferase: hpt; xanthine phosphoribosyltransferase: CTZ23_12990.
* Xanthosine 5'-phosphate => Xanthosine. Xanthosine 5'-phosphate + H2O <=> Xanthosine + Orthophosphate (R02719, EC 3.1.3.5). Catalysed by 5'/3'-nucleotidase: surE; 5'-nucleotidase / UDP-sugar diphosphatase: CTZ23_00080.
* Xanthosine <=> Xanthine. Xanthosine + Orthophosphate <=> Xanthine + alpha-D-Ribose 1-phosphate (R02297, EC 2.4.2.1). Catalysed by purine/pyrimidine-nucleoside phosphorylase: CTZ23_13720.
* ATP => AMP. ATP + H2O <=> AMP + Diphosphate (R00087, EC 3.6.1.9). Catalysed by nucleoside triphosphate diphosphatase: CTZ23_12570.
* GTP => GMP. GTP + H2O <=> GMP + Diphosphate (R00426, EC 3.6.1.9). Catalysed by nucleoside triphosphate diphosphatase: CTZ23_12570.
* UTP => UMP. UTP + H2O <=> UMP + Diphosphate (R00662, EC 3.6.1.9, 3.6.1.-). Catalysed by nucleoside triphosphate diphosphatase: CTZ23_12570; nucleoside triphosphate pyrophosphatase: CTZ23_03635.
* CTP => CMP. CTP + H2O <=> CMP + Diphosphate (R00515, EC 3.6.1.9, 3.6.1.-). Catalysed by nucleoside triphosphate diphosphatase: CTZ23_12570; nucleoside triphosphate pyrophosphatase: CTZ23_03635.
* XTP => Xanthosine 5'-phosphate. XTP + H2O <=> Xanthosine 5'-phosphate + Diphosphate (R02720, EC 3.6.1.66). Catalysed by XTP/dITP diphosphohydrolase: rdgB (CTZ23_02285).
* dIDP <=> dITP. ATP + dIDP <=> ADP + dITP (R03530, EC 2.7.4.6). Catalysed by nucleoside-diphosphate kinase: CTZ23_12620.
* dITP => 2'-Deoxyinosine 5'-phosphate. dITP + H2O <=> 2'-Deoxyinosine 5'-phosphate + Diphosphate (R03531, EC 3.6.1.66). Catalysed by XTP/dITP diphosphohydrolase: rdgB.
* 2'-Deoxyinosine 5'-phosphate => Deoxyinosine. 2'-Deoxyinosine 5'-phosphate + H2O <=> Deoxyinosine + Orthophosphate (R12958, EC 3.1.3.5). Catalysed by 5'/3'-nucleotidase: surE; 5'-nucleotidase / UDP-sugar diphosphatase: CTZ23_00080.
* IDP <=> ITP. ATP + IDP <=> ADP + ITP (R00722, EC 2.7.4.6). Catalysed by nucleoside-diphosphate kinase: CTZ23_12620.
* dAMP <=> dADP. ATP + dAMP <=> ADP + dADP (R01547, EC 2.7.4.3). Catalysed by adenylate kinase: CTZ23_04515.
* dAMP => Deoxyadenosine. dAMP + H2O <=> Deoxyadenosine + Orthophosphate (R02088, EC 3.1.3.5). Catalysed by 5'/3'-nucleotidase: surE; 5'-nucleotidase / UDP-sugar diphosphatase: CTZ23_00080.

Modules complete in this genome:
* Adenine ribonucleotide biosynthesis, IMP => ADP,ATP (M00049)
* Guanine ribonucleotide biosynthesis, IMP => GDP,GTP (M00050)
* Pyrimidine ribonucleotide biosynthesis, UMP => UDP/UTP,CDP/CTP (M00052)
* Deoxyribonucleotide biosynthesis, ADP/GDP/CDP/UDP => dATP/dGTP/dCTP/dUTP (M00053)
* Pyrimidine deoxyribonucleotide biosynthesis, UDP => dTTP (M00938)
